Tyrosine metabolism - Pseudomonas sp. LPH1
KEGG pathway pslp00350
Organism: Pseudomonas sp. LPH1 (Prokaryotes > Bacteria > other Gammaproteobacteria > Pseudomonas)
Projected from a reference pathway through KEGG orthologs, so not all of it need apply to this organism.
Only part of this genome's gene assignments is listed here.
Class: Metabolism > Amino acid metabolism

[Reactions]
- L-Tyrosine <=> 3-(4-Hydroxyphenyl)pyruvate. L-Tyrosine + 2-Oxoglutarate <=> 3-(4-Hydroxyphenyl)pyruvate + L-Glutamate (R00734, EC 2.6.1.57). Catalysed by aromatic-amino-acid transaminase: BHQ29_12835.
- 4-Maleylacetoacetate <=> 4-Fumarylacetoacetate (R03181, EC 5.2.1.2). Catalysed by maleylacetoacetate isomerase: BHQ29_13670.
- Succinate semialdehyde => Succinate. Succinate semialdehyde + NAD+ + H2O <=> Succinate + NADH + H+ (R00713, EC 1.2.1.16). Catalysed by succinate-semialdehyde dehydrogenase / glutarate-semialdehyde dehydrogenase: BHQ29_21280.
- Succinate semialdehyde => Succinate. Succinate semialdehyde + NADP+ + H2O <=> Succinate + NADPH + H+ (R00714, EC 1.2.1.16, 1.2.1.79). Catalysed by succinate-semialdehyde dehydrogenase / glutarate-semialdehyde dehydrogenase: BHQ29_21280.
